Biosynthesis of secondary metabolites - Chryseobacterium nepalense (part 1 of 2)
KEGG pathway cnp01110
Organism: Chryseobacterium nepalense (Prokaryotes > Bacteria > Bacteroidota > Chryseobacterium)
Derived from the reference map by orthology, which does not show that the pathway is active here.
Class: Pathway map

Histidine biosynthesis, PRPP => histidine (module M00026, complete in this genome)
1. 5-Phospho-alpha-D-ribose 1-diphosphate <=> 1-(5-Phospho-D-ribosyl)-ATP. 1-(5-Phospho-D-ribosyl)-ATP + Diphosphate <=> ATP + 5-Phospho-alpha-D-ribose 1-diphosphate (R01071, EC 2.4.2.17). Catalysed by ATP phosphoribosyltransferase: hisG (M0D58_02690).
2. 1-(5-Phospho-D-ribosyl)-ATP <=> Phosphoribosyl-AMP. 1-(5-Phospho-D-ribosyl)-ATP + H2O <=> Phosphoribosyl-AMP + Diphosphate (R04035, EC 3.6.1.31). Catalysed by phosphoribosyl-AMP cyclohydrolase / phosphoribosyl-ATP pyrophosphohydrolase: hisIE (M0D58_02725).
3. Phosphoribosyl-AMP <=> 5-(5-Phospho-D-ribosylaminoformimino)-1-(5-phosphoribosyl)-imidazole-4-carboxamide. Phosphoribosyl-AMP + H2O <=> 5-(5-Phospho-D-ribosylaminoformimino)-1-(5-phosphoribosyl)-imidazole-4-carboxamide (R04037, EC 3.5.4.19). Catalysed by phosphoribosyl-AMP cyclohydrolase / phosphoribosyl-ATP pyrophosphohydrolase: hisIE.
4. 5-(5-Phospho-D-ribosylaminoformimino)-1-(5-phosphoribosyl)-imidazole-4-carboxamide <=> N-(5'-Phospho-D-1'-ribulosylformimino)-5-amino-1-(5''-phospho-D-ribosyl)-4-imidazolecarboxamide (R04640, EC 5.3.1.16). Catalysed by phosphoribosylformimino-5-aminoimidazole carboxamide ribotide isomerase: hisA (M0D58_02715).
5. N-(5'-Phospho-D-1'-ribulosylformimino)-5-amino-1-(5''-phospho-D-ribosyl)-4-imidazolecarboxamide <=> D-erythro-1-(Imidazol-4-yl)glycerol 3-phosphate. N-(5'-Phospho-D-1'-ribulosylformimino)-5-amino-1-(5''-phospho-D-ribosyl)-4-imidazolecarboxamide + L-Glutamine <=> D-erythro-1-(Imidazol-4-yl)glycerol 3-phosphate + 1-(5'-Phosphoribosyl)-5-amino-4-imidazolecarboxamide + L-Glutamate (R04558, EC 4.3.2.10). Catalysed by imidazole glycerol-phosphate synthase subunit HisF: hisF (M0D58_02720), M0D58_15490; imidazole glycerol-phosphate synthase subunit HisH: hisH (M0D58_02710), hisH (M0D58_15485).
6. D-erythro-1-(Imidazol-4-yl)glycerol 3-phosphate <=> 3-(Imidazol-4-yl)-2-oxopropyl phosphate. D-erythro-1-(Imidazol-4-yl)glycerol 3-phosphate <=> 3-(Imidazol-4-yl)-2-oxopropyl phosphate + H2O (R03457, EC 4.2.1.19). Catalysed by imidazoleglycerol-phosphate dehydratase / histidinol-phosphatase: hisB (M0D58_02705).
7. 3-(Imidazol-4-yl)-2-oxopropyl phosphate <=> L-Histidinol phosphate. L-Histidinol phosphate + 2-Oxoglutarate <=> 3-(Imidazol-4-yl)-2-oxopropyl phosphate + L-Glutamate (R03243, EC 2.6.1.9). Catalysed by histidinol-phosphate aminotransferase: hisC (M0D58_02700).
8. L-Histidinol phosphate <=> L-Histidinol. L-Histidinol phosphate + H2O <=> L-Histidinol + Orthophosphate (R03013, EC 3.1.3.15). Catalysed by imidazoleglycerol-phosphate dehydratase / histidinol-phosphatase: hisB.
9. L-Histidinol <=> L-Histidinal. L-Histidinol + NAD+ <=> L-Histidinal + NADH + H+ (R03012, EC 1.1.1.23). Catalysed by histidinol dehydrogenase: hisD (M0D58_02695).
10. L-Histidinal <=> L-Histidine. L-Histidinal + H2O + NAD+ <=> L-Histidine + NADH + H+ (R01163, EC 1.1.1.23). Catalysed by histidinol dehydrogenase: hisD.

Heme biosynthesis, plants and bacteria, glutamate => heme (module M00121, complete in this genome)
1. L-Glutamate <=> L-Glutamyl-tRNA(Glu). tRNA(Glu) + L-Glutamate + ATP <=> L-Glutamyl-tRNA(Glu) + Diphosphate + AMP (R05578, EC 6.1.1.17, 6.1.1.24). Catalysed by glutamyl-tRNA synthetase: gltX (M0D58_09330).
2. L-Glutamyl-tRNA(Glu) <=> (S)-4-Amino-5-oxopentanoate. L-Glutamyl-tRNA(Glu) + NADPH + H+ <=> (S)-4-Amino-5-oxopentanoate + tRNA(Glu) + NADP+ (R04109, EC 1.2.1.70). Catalysed by glutamyl-tRNA reductase: hemA (M0D58_12100).
3. (S)-4-Amino-5-oxopentanoate <=> 5-Aminolevulinate. 5-Aminolevulinate <=> (S)-4-Amino-5-oxopentanoate (R02272, EC 5.4.3.8). Catalysed by glutamate-1-semialdehyde 2,1-aminomutase: hemL (M0D58_16040).
4. 5-Aminolevulinate <=> Porphobilinogen. 2 5-Aminolevulinate <=> Porphobilinogen + 2 H2O (R00036, EC 4.2.1.24). Catalysed by porphobilinogen synthase: hemB (M0D58_15625).
5. Porphobilinogen <=> Hydroxymethylbilane. 4 Porphobilinogen + H2O <=> Hydroxymethylbilane + 4 Ammonia (R00084, EC 2.5.1.61). Catalysed by hydroxymethylbilane synthase: hemC (M0D58_12095).
6. Hydroxymethylbilane <=> Uroporphyrinogen III. Hydroxymethylbilane <=> Uroporphyrinogen III + H2O (R03165, EC 4.2.1.75). Catalysed by uroporphyrinogen-III synthase: M0D58_12090, M0D58_12335.
7. Uroporphyrinogen III <=> Coproporphyrinogen III. Uroporphyrinogen III <=> Coproporphyrinogen III + 4 CO2 (R03197, EC 4.1.1.37). Catalysed by uroporphyrinogen decarboxylase: hemE (M0D58_12085).
8. Coproporphyrinogen III <=> Protoporphyrinogen IX. Coproporphyrinogen III + 2 S-Adenosyl-L-methionine <=> Protoporphyrinogen IX + 2 CO2 + 2 L-Methionine + 2 5'-Deoxyadenosine (R06895, EC 1.3.98.3). Catalysed by oxygen-independent coproporphyrinogen III oxidase: hemN (M0D58_00275).
9. Protoporphyrinogen IX => Protoporphyrin. Protoporphyrinogen IX + 3 Acceptor <=> Protoporphyrin + 3 Reduced acceptor (R12605, EC 1.3.99.-). Catalysed by protoporphyrinogen IX oxidase: M0D58_04715.
10. Protoporphyrin <=> Heme. Protoporphyrin + Fe2+ <=> Heme + 2 H+ (R00310, EC 4.98.1.1). Catalysed by protoporphyrin/coproporphyrin ferrochelatase: hemH (M0D58_14785).

Tryptophan biosynthesis, chorismate => tryptophan (module M00023, complete in this genome)
1. Chorismate <=> Anthranilate. Chorismate + Ammonia <=> Anthranilate + Pyruvate + H2O (R00985, EC 4.1.3.27). Catalysed by anthranilate synthase component I: M0D58_17840; anthranilate synthase component II: M0D58_17835. Alternatively: Chorismate + L-Glutamine <=> Anthranilate + Pyruvate + L-Glutamate (R00986, EC 4.1.3.27). Catalysed by anthranilate synthase component I: M0D58_17840; anthranilate synthase component II: M0D58_17835.
2. Anthranilate <=> N-(5-Phospho-D-ribosyl)anthranilate. N-(5-Phospho-D-ribosyl)anthranilate + Diphosphate <=> Anthranilate + 5-Phospho-alpha-D-ribose 1-diphosphate (R01073, EC 2.4.2.18). Catalysed by anthranilate phosphoribosyltransferase: trpD (M0D58_17830).
3. N-(5-Phospho-D-ribosyl)anthranilate <=> 1-(2-Carboxyphenylamino)-1-deoxy-D-ribulose 5-phosphate (R03509, EC 5.3.1.24). Catalysed by phosphoribosylanthranilate isomerase: M0D58_17820.
4. 1-(2-Carboxyphenylamino)-1-deoxy-D-ribulose 5-phosphate <=> Indoleglycerol phosphate. 1-(2-Carboxyphenylamino)-1-deoxy-D-ribulose 5-phosphate <=> Indoleglycerol phosphate + CO2 + H2O (R03508, EC 4.1.1.48). Catalysed by indole-3-glycerol phosphate synthase: trpC (M0D58_17825).
5. Indoleglycerol phosphate <=> L-Tryptophan. L-Serine + Indoleglycerol phosphate <=> L-Tryptophan + D-Glyceraldehyde 3-phosphate + H2O (R02722, EC 4.2.1.20). Catalysed by tryptophan synthase alpha chain: trpA (M0D58_17805); tryptophan synthase beta chain: trpB (M0D58_17810).

Lycopene biosynthesis, geranylgeranyl-PP => lycopene (module M00097, complete in this genome)
1. Geranylgeranyl diphosphate <=> Prephytoene diphosphate. 2 Geranylgeranyl diphosphate <=> Diphosphate + Prephytoene diphosphate (R02065, EC 2.5.1.32). Catalysed by 15-cis-phytoene synthase: M0D58_01525.
2. Prephytoene diphosphate <=> 15-cis-Phytoene. Prephytoene diphosphate <=> Diphosphate + 15-cis-Phytoene (R04218, EC 2.5.1.32). Catalysed by 15-cis-phytoene synthase: M0D58_01525.
3. 15-cis-Phytoene <=> 15,9'-dicis-Phytofluene. Reaction R09653. No gene is listed for this step.
4. 15,9'-dicis-Phytofluene <=> 9,15,9'-tricis-zeta-Carotene. Reaction R09654. No gene is listed for this step.
5. 9,15,9'-tricis-zeta-Carotene <=> 9,9'-dicis-zeta-Carotene. Reaction R09655. No gene is listed for this step.
6. 9,9'-dicis-zeta-Carotene <=> 7,9,9'-tricis-Neurosporene. Reaction R09656. No gene is listed for this step.
7. 7,9,9'-tricis-Neurosporene <=> 7,9,7',9'-tetracis-Lycopene. Reaction R09658. No gene is listed for this step.
8. 7,9,7',9'-tetracis-Lycopene <=> Lycopene. Reaction R07512. No gene is listed for this step.
9. From the product of step 2: 15-cis-Phytoene <=> all-trans-Phytofluene. 15-cis-Phytoene + Acceptor <=> all-trans-Phytofluene + Reduced acceptor (R09692, EC 1.3.99.28, 1.3.99.29, 1.3.99.31). Catalysed by phytoene desaturase: crtI (M0D58_01520).
10. all-trans-Phytofluene <=> all-trans-zeta-Carotene. all-trans-Phytofluene + Acceptor <=> all-trans-zeta-Carotene + Reduced acceptor (R04787, EC 1.3.99.28, 1.3.99.29, 1.3.99.31). Catalysed by phytoene desaturase: crtI.
11. all-trans-zeta-Carotene <=> all-trans-Neurosporene. all-trans-zeta-Carotene + Reduced acceptor + Oxygen <=> all-trans-Neurosporene + 2 H2O + Acceptor (R04798, EC 1.3.99.26, 1.3.99.28, 1.3.99.31). Catalysed by phytoene desaturase: crtI.
12. all-trans-Neurosporene <=> Lycopene. all-trans-Neurosporene + Reduced acceptor + Oxygen <=> Lycopene + Acceptor + 2 H2O (R04800, EC 1.3.99.26, 1.3.99.31). Catalysed by phytoene desaturase: crtI.

Leucine biosynthesis, 2-oxoisovalerate => 2-oxoisocaproate (module M00432, complete in this genome)
1. 3-Methyl-2-oxobutanoic acid + Acetyl-CoA <=> alpha-Isopropylmalate. alpha-Isopropylmalate + CoA <=> Acetyl-CoA + 3-Methyl-2-oxobutanoic acid + H2O (R01213, EC 2.3.3.13). Catalysed by 2-isopropylmalate synthase: M0D58_02770.
2. alpha-Isopropylmalate <=> (2R,3S)-3-Isopropylmalate. alpha-Isopropylmalate <=> 2-Isopropylmaleate + H2O (R03968, EC 4.2.1.33). Catalysed by 3-isopropylmalate/(R)-2-methylmalate dehydratase large subunit: leuC (M0D58_02775); 3-isopropylmalate/(R)-2-methylmalate dehydratase small subunit: leuD (M0D58_02785). Then: (2R,3S)-3-Isopropylmalate <=> 2-Isopropylmaleate + H2O (R04001, EC 4.2.1.33). Catalysed by 3-isopropylmalate/(R)-2-methylmalate dehydratase large subunit: leuC; 3-isopropylmalate/(R)-2-methylmalate dehydratase small subunit: leuD.
3. (2R,3S)-3-Isopropylmalate => 4-Methyl-2-oxopentanoate. (2R,3S)-3-Isopropylmalate + NAD+ <=> (2S)-2-Isopropyl-3-oxosuccinate + NADH + H+ (R04426, EC 1.1.1.85). Catalysed by 3-isopropylmalate dehydrogenase: leuB (M0D58_02790). Then: 4-Methyl-2-oxopentanoate + CO2 <=> (2S)-2-Isopropyl-3-oxosuccinate (R01652). Non-enzymatic.

dTDP-L-Rha biosynthesis, Glc-1P => dTDP-L-Rha (module M00793, complete in this genome)
1. D-Glucose 1-phosphate <=> dTDP-glucose. dTTP + D-Glucose 1-phosphate <=> Diphosphate + dTDP-glucose (R02328, EC 2.7.7.24). Catalysed by glucose-1-phosphate thymidylyltransferase: rfbA (M0D58_12785), M0D58_13705.
2. dTDP-glucose <=> dTDP-4-oxo-6-deoxy-D-glucose. dTDP-glucose <=> dTDP-4-oxo-6-deoxy-D-glucose + H2O (R06513, EC 4.2.1.46). Catalysed by dTDP-glucose 4,6-dehydratase: rfbB (M0D58_12790).
3. dTDP-4-oxo-6-deoxy-D-glucose <=> dTDP-4-dehydro-beta-L-rhamnose (R06514, EC 5.1.3.13). Catalysed by dTDP-4-dehydrorhamnose 3,5-epimerase: rfbC (M0D58_15540).
4. dTDP-4-dehydro-beta-L-rhamnose <=> dTDP-L-rhamnose. dTDP-L-rhamnose + NADP+ <=> dTDP-4-dehydro-beta-L-rhamnose + NADPH + H+ (R02777, EC 1.1.1.133). Catalysed by dTDP-4-dehydrorhamnose reductase: rfbD (M0D58_09575).

C10-C20 isoprenoid biosynthesis, bacteria (module M00364, complete in this genome)
1. Dimethylallyl diphosphate + Isopentenyl diphosphate <=> Geranyl diphosphate. Dimethylallyl diphosphate + Isopentenyl diphosphate <=> Diphosphate + Geranyl diphosphate (R01658, EC 2.5.1.1). Catalysed by geranylgeranyl diphosphate synthase, type II: M0D58_06505.
2. Geranyl diphosphate + Isopentenyl diphosphate <=> trans,trans-Farnesyl diphosphate. Geranyl diphosphate + Isopentenyl diphosphate <=> Diphosphate + trans,trans-Farnesyl diphosphate (R02003, EC 2.5.1.10). Catalysed by geranylgeranyl diphosphate synthase, type II: M0D58_06505.
3. trans,trans-Farnesyl diphosphate + Isopentenyl diphosphate <=> Geranylgeranyl diphosphate. trans,trans-Farnesyl diphosphate + Isopentenyl diphosphate <=> Diphosphate + Geranylgeranyl diphosphate (R02061, EC 2.5.1.29). Catalysed by geranylgeranyl diphosphate synthase, type II: M0D58_06505.

Riboflavin biosynthesis, plants and bacteria, GTP => riboflavin/FMN/FAD (module M00125, partly present)
1. GTP <=> 2,5-Diamino-6-(5-phospho-D-ribosylamino)pyrimidin-4(3H)-one. GTP + 4 H2O <=> Formate + 2,5-Diamino-6-(5-phospho-D-ribosylamino)pyrimidin-4(3H)-one + 2 Orthophosphate (R00425, EC 3.5.4.25). Catalysed by GTP cyclohydrolase II: ribA (M0D58_04265), ribA (M0D58_13675); 3,4-dihydroxy 2-butanone 4-phosphate synthase / GTP cyclohydrolase II: ribB (M0D58_14820).
2. 2,5-Diamino-6-(5-phospho-D-ribosylamino)pyrimidin-4(3H)-one <=> 5-Amino-6-(5'-phosphoribosylamino)uracil. 2,5-Diamino-6-(5-phospho-D-ribosylamino)pyrimidin-4(3H)-one + H2O <=> 5-Amino-6-(5'-phosphoribosylamino)uracil + Ammonia (R03459, EC 3.5.4.26). Catalysed by diaminohydroxyphosphoribosylaminopyrimidine deaminase / 5-amino-6-(5-phosphoribosylamino)uracil reductase: ribD (M0D58_14540).
3. 5-Amino-6-(5'-phosphoribosylamino)uracil <=> 5-Amino-6-(5'-phospho-D-ribitylamino)uracil. 5-Amino-6-(5'-phospho-D-ribitylamino)uracil + NADP+ <=> 5-Amino-6-(5'-phosphoribosylamino)uracil + NADPH + H+ (R03458, EC 1.1.1.193). Catalysed by diaminohydroxyphosphoribosylaminopyrimidine deaminase / 5-amino-6-(5-phosphoribosylamino)uracil reductase: ribD.
4. 5-Amino-6-(5'-phospho-D-ribitylamino)uracil <=> 5-Amino-6-(1-D-ribitylamino)uracil. Reaction R07280. No gene is listed for this step.
5. New starting compound: D-Ribulose 5-phosphate <=> L-3,4-Dihydroxybutan-2-one 4-phosphate. D-Ribulose 5-phosphate <=> L-3,4-Dihydroxybutan-2-one 4-phosphate + Formate (R07281, EC 4.1.99.12). Catalysed by 3,4-dihydroxy 2-butanone 4-phosphate synthase / GTP cyclohydrolase II: ribB.
6. 5-Amino-6-(1-D-ribitylamino)uracil + L-3,4-Dihydroxybutan-2-one 4-phosphate <=> 6,7-Dimethyl-8-(D-ribityl)lumazine. 5-Amino-6-(1-D-ribitylamino)uracil + L-3,4-Dihydroxybutan-2-one 4-phosphate <=> 6,7-Dimethyl-8-(D-ribityl)lumazine + 2 H2O + Orthophosphate (R04457, EC 2.5.1.78). Catalysed by 6,7-dimethyl-8-ribityllumazine synthase: ribH (M0D58_10465).
7. 6,7-Dimethyl-8-(D-ribityl)lumazine <=> Riboflavin. 2 6,7-Dimethyl-8-(D-ribityl)lumazine <=> Riboflavin + 5-Amino-6-(1-D-ribitylamino)uracil (R00066, EC 2.5.1.9). Catalysed by riboflavin synthase: M0D58_09245.
8. Riboflavin <=> FMN. ATP + Riboflavin <=> ADP + FMN (R00549, EC 2.7.1.26). Catalysed by riboflavin kinase / FMN adenylyltransferase: M0D58_03275.
9. FMN <=> FAD. ATP + FMN <=> Diphosphate + FAD (R00161, EC 2.7.7.2). Catalysed by riboflavin kinase / FMN adenylyltransferase: M0D58_03275.

Lysine biosynthesis, DAP aminotransferase pathway, aspartate => lysine (module M00527, partly present)
1. L-Aspartate <=> 4-Phospho-L-aspartate. ATP + L-Aspartate <=> ADP + 4-Phospho-L-aspartate (R00480, EC 2.7.2.4). Catalysed by aspartate kinase: M0D58_16210.
2. 4-Phospho-L-aspartate <=> L-Aspartate 4-semialdehyde. L-Aspartate 4-semialdehyde + Orthophosphate + NADP+ <=> 4-Phospho-L-aspartate + NADPH + H+ (R02291, EC 1.2.1.11). Catalysed by aspartate-semialdehyde dehydrogenase: M0D58_12500.
3. L-Aspartate 4-semialdehyde <=> (2S,4S)-4-Hydroxy-2,3,4,5-tetrahydrodipicolinate. L-Aspartate 4-semialdehyde + Pyruvate <=> (2S,4S)-4-Hydroxy-2,3,4,5-tetrahydrodipicolinate + H2O (R10147, EC 4.3.3.7). Catalysed by 4-hydroxy-tetrahydrodipicolinate synthase: dapA (M0D58_07505).
4. (2S,4S)-4-Hydroxy-2,3,4,5-tetrahydrodipicolinate <=> 2,3,4,5-Tetrahydrodipicolinate. 2,3,4,5-Tetrahydrodipicolinate + NAD+ + H2O <=> (2S,4S)-4-Hydroxy-2,3,4,5-tetrahydrodipicolinate + NADH + H+ (R04198, EC 1.17.1.8). Catalysed by 4-hydroxy-tetrahydrodipicolinate reductase: dapB (M0D58_06420). Alternatively: 2,3,4,5-Tetrahydrodipicolinate + NADP+ + H2O <=> (2S,4S)-4-Hydroxy-2,3,4,5-tetrahydrodipicolinate + NADPH + H+ (R04199, EC 1.17.1.8). Catalysed by 4-hydroxy-tetrahydrodipicolinate reductase: dapB.
5. 2,3,4,5-Tetrahydrodipicolinate <=> LL-2,6-Diaminoheptanedioate. Reaction R07613. No gene is listed for this step.
6. LL-2,6-Diaminoheptanedioate <=> meso-2,6-Diaminoheptanedioate (R02735, EC 5.1.1.7). Catalysed by diaminopimelate epimerase: dapF (M0D58_00250).
7. meso-2,6-Diaminoheptanedioate <=> L-Lysine. meso-2,6-Diaminoheptanedioate <=> L-Lysine + CO2 (R00451, EC 4.1.1.20). Catalysed by diaminopimelate decarboxylase: lysA (M0D58_11970).

Menaquinone biosynthesis, chorismate (+ polyprenyl-PP) => menaquinol (module M00116, partly present)
1. Chorismate <=> Isochorismate (R01717, EC 5.4.4.2). Catalysed by isochorismate synthase: M0D58_16340.
2. Isochorismate <=> 2-Succinyl-5-enolpyruvyl-6-hydroxy-3-cyclohexene-1-carboxylate. Isochorismate + 2-Oxoglutarate <=> 2-Succinyl-5-enolpyruvyl-6-hydroxy-3-cyclohexene-1-carboxylate + CO2 (R08165, EC 2.2.1.9). Catalysed by 2-succinyl-5-enolpyruvyl-6-hydroxy-3-cyclohexene-1-carboxylate synthase: menD (M0D58_11810).
3. 2-Succinyl-5-enolpyruvyl-6-hydroxy-3-cyclohexene-1-carboxylate <=> (1R,6R)-6-Hydroxy-2-succinylcyclohexa-2,4-diene-1-carboxylate. Reaction R08166. No gene is listed for this step.
4. (1R,6R)-6-Hydroxy-2-succinylcyclohexa-2,4-diene-1-carboxylate <=> 2-Succinylbenzoate. Reaction R04031. No gene is listed for this step.
5. 2-Succinylbenzoate <=> 2-Succinylbenzoyl-CoA. ATP + 2-Succinylbenzoate + CoA <=> AMP + Diphosphate + 2-Succinylbenzoyl-CoA (R04030, EC 6.2.1.26). Catalysed by o-succinylbenzoate---CoA ligase: M0D58_08320.
6. 2-Succinylbenzoyl-CoA <=> 1,4-Dihydroxy-2-naphthoyl-CoA. 2-Succinylbenzoyl-CoA <=> 1,4-Dihydroxy-2-naphthoyl-CoA + H2O (R07263, EC 4.1.3.36). Catalysed by naphthoate synthase: M0D58_03375.
7. 1,4-Dihydroxy-2-naphthoyl-CoA <=> 1,4-Dihydroxy-2-naphthoate. 1,4-Dihydroxy-2-naphthoyl-CoA + H2O <=> 1,4-Dihydroxy-2-naphthoate + CoA (R07262, EC 3.1.2.28). Catalysed by 1,4-dihydroxy-2-naphthoyl-CoA hydrolase: M0D58_16360.
8. 1,4-Dihydroxy-2-naphthoate + all-trans-Polyprenyl diphosphate <=> Demethylmenaquinol. all-trans-Polyprenyl diphosphate + 1,4-Dihydroxy-2-naphthoate <=> Demethylmenaquinol + Diphosphate + CO2 (R10757, EC 2.5.1.74). Catalysed by 1,4-dihydroxy-2-naphthoate polyprenyltransferase: menA (M0D58_03370).
9. Demethylmenaquinol <=> Menaquinol. Demethylmenaquinol + S-Adenosyl-L-methionine <=> Menaquinol + S-Adenosyl-L-homocysteine (R09736, EC 2.1.1.163). Catalysed by demethylmenaquinone methyltransferase / 2-methoxy-6-polyprenyl-1,4-benzoquinol methylase: ubiE (M0D58_17960).

Shikimate pathway, phosphoenolpyruvate + erythrose-4P => chorismate (module M00022, partly present)
1. Phosphoenolpyruvate + D-Erythrose 4-phosphate <=> 2-Dehydro-3-deoxy-D-arabino-heptonate 7-phosphate. Reaction R01826. No gene is listed for this step.
2. 2-Dehydro-3-deoxy-D-arabino-heptonate 7-phosphate <=> 3-Dehydroquinate. 2-Dehydro-3-deoxy-D-arabino-heptonate 7-phosphate <=> 3-Dehydroquinate + Orthophosphate (R03083, EC 4.2.3.4). Catalysed by 3-dehydroquinate synthase: aroB (M0D58_03385).
3. 3-Dehydroquinate <=> 3-Dehydroshikimate. 3-Dehydroquinate <=> 3-Dehydroshikimate + H2O (R03084, EC 4.2.1.10). Catalysed by 3-dehydroquinate dehydratase II: M0D58_12920.
4. 3-Dehydroshikimate <=> Shikimate. Reaction R02413. No gene is listed for this step.
5. Shikimate <=> Shikimate 3-phosphate. ATP + Shikimate <=> ADP + Shikimate 3-phosphate (R02412, EC 2.7.1.71). Catalysed by shikimate kinase: M0D58_07390.
6. Shikimate 3-phosphate <=> 5-O-(1-Carboxyvinyl)-3-phosphoshikimate. Phosphoenolpyruvate + Shikimate 3-phosphate <=> Orthophosphate + 5-O-(1-Carboxyvinyl)-3-phosphoshikimate (R03460, EC 2.5.1.19). Catalysed by 3-phosphoshikimate 1-carboxyvinyltransferase: M0D58_09525.
7. 5-O-(1-Carboxyvinyl)-3-phosphoshikimate <=> Chorismate. 5-O-(1-Carboxyvinyl)-3-phosphoshikimate <=> Chorismate + Orthophosphate (R01714, EC 4.2.3.5). Catalysed by chorismate synthase: aroC (M0D58_08070).

C5 isoprenoid biosynthesis, mevalonate pathway (module M00095, partly present)
1. Acetyl-CoA <=> Acetoacetyl-CoA. 2 Acetyl-CoA <=> CoA + Acetoacetyl-CoA (R00238, EC 2.3.1.16, 2.3.1.9). Catalysed by acetyl-CoA C-acetyltransferase: M0D58_03460, M0D58_12275; acetyl-CoA acyltransferase: M0D58_02485.
2. Acetoacetyl-CoA + Acetyl-CoA <=> (S)-3-Hydroxy-3-methylglutaryl-CoA. (S)-3-Hydroxy-3-methylglutaryl-CoA + CoA <=> Acetyl-CoA + H2O + Acetoacetyl-CoA (R01978, EC 2.3.3.10). Catalysed by hydroxymethylglutaryl-CoA synthase: M0D58_16120.
3. (S)-3-Hydroxy-3-methylglutaryl-CoA <=> (R)-Mevalonate. Reaction R02082. No gene is listed for this step.
4. (R)-Mevalonate <=> (R)-5-Phosphomevalonate. ATP + (R)-Mevalonate <=> ADP + (R)-5-Phosphomevalonate (R02245, EC 2.7.1.36). Catalysed by mevalonate kinase: M0D58_03445.
5. (R)-5-Phosphomevalonate <=> (R)-5-Diphosphomevalonate. Reaction R03245. No gene is listed for this step.
6. (R)-5-Diphosphomevalonate <=> Isopentenyl diphosphate. ATP + (R)-5-Diphosphomevalonate <=> ADP + Orthophosphate + Isopentenyl diphosphate + CO2 (R01121, EC 4.1.1.33). Catalysed by diphosphomevalonate decarboxylase: M0D58_16510.
7. Isopentenyl diphosphate <=> Dimethylallyl diphosphate (R01123, EC 5.3.3.2). Catalysed by isopentenyl-diphosphate Delta-isomerase: idi (M0D58_18030).

Glyoxylate cycle (module M00012, partly present)
1. Acetyl-CoA + Oxaloacetate <=> Citrate. Citrate + CoA <=> Acetyl-CoA + H2O + Oxaloacetate (R00351, EC 2.3.3.1). Catalysed by citrate synthase: M0D58_13330.
2. Citrate <=> cis-Aconitate. Citrate <=> cis-Aconitate + H2O (R01325, EC 4.2.1.3). Catalysed by aconitate hydratase: M0D58_09970.
3. cis-Aconitate <=> Isocitrate. Isocitrate <=> cis-Aconitate + H2O (R01900, EC 4.2.1.3). Catalysed by aconitate hydratase: M0D58_09970.
4. Isocitrate <=> Glyoxylate. Reaction R00479. No gene is listed for this step.
5. Acetyl-CoA + Glyoxylate => (S)-Malate. Reaction R00472 or R00473 then R10612. No gene is listed for this step.
6. (S)-Malate <=> Oxaloacetate. (S)-Malate + NAD+ <=> Oxaloacetate + NADH + H+ (R00342, EC 1.1.1.37). Catalysed by malate dehydrogenase: M0D58_15840.

Pantothenate biosynthesis, valine/L-aspartate => pantothenate (module M00119, partly present)
1. L-Valine <=> 3-Methyl-2-oxobutanoic acid. L-Valine + 2-Oxoglutarate <=> 3-Methyl-2-oxobutanoic acid + L-Glutamate (R01214, EC 2.6.1.42). Catalysed by branched-chain amino acid aminotransferase: M0D58_01810.
2. 3-Methyl-2-oxobutanoic acid <=> 2-Dehydropantoate. 5,10-Methylenetetrahydrofolate + 3-Methyl-2-oxobutanoic acid + H2O <=> Tetrahydrofolate + 2-Dehydropantoate (R01226, EC 2.1.2.11). Catalysed by 3-methyl-2-oxobutanoate hydroxymethyltransferase: panB (M0D58_10060).
3. 2-Dehydropantoate <=> (R)-Pantoate. Reaction R02472. No gene is listed for this step.
4. New starting compound: L-Aspartate <=> beta-Alanine. L-Aspartate <=> beta-Alanine + CO2 (R00489, EC 4.1.1.11). Catalysed by aspartate 1-decarboxylase: M0D58_15200.
5. (R)-Pantoate + beta-Alanine <=> Pantothenate. ATP + (R)-Pantoate + beta-Alanine <=> AMP + Diphosphate + Pantothenate (R02473, EC 6.3.2.1). Catalysed by pantoate--beta-alanine ligase: panC (M0D58_07370).

Trehalose biosynthesis, D-glucose-1P => trehalose (module M00565, partly present)
1. D-Glucose 1-phosphate <=> ADP-glucose. ATP + D-Glucose 1-phosphate <=> Diphosphate + ADP-glucose (R00948, EC 2.7.7.27). Catalysed by glucose-1-phosphate adenylyltransferase: M0D58_03720.
2. ADP-glucose <=> Amylose. ADP-glucose + Amylose <=> ADP + Amylose (R02421, EC 2.4.1.21). Catalysed by starch synthase: M0D58_03725, M0D58_07365.
3. Amylose <=> Starch (R02110, EC 2.4.1.18). Catalysed by 1,4-alpha-glucan branching enzyme: glgB (M0D58_03730).
4. Starch <=> Maltodextrin. Starch + n H2O <=> (n+1) Maltodextrin (R11261, EC 3.2.1.68). Catalysed by isoamylase: M0D58_10315.
5. Maltodextrin <=> 1-alpha-D-[(1->4)-alpha-D-Glucosyl](n-1)-alpha-D-glucopyranoside. Reaction R01824. No gene is listed for this step.
6. 1-alpha-D-[(1->4)-alpha-D-Glucosyl](n-1)-alpha-D-glucopyranoside <=> alpha,alpha-Trehalose. Reaction R11256. No gene is listed for this step.

Ornithine-ammonia cycle (module M00978, partly present)
1. Ammonia <=> L-Glutamine. ATP + L-Glutamate + Ammonia <=> ADP + Orthophosphate + L-Glutamine (R00253, EC 6.3.1.2). Catalysed by glutamine synthetase: M0D58_12145.
2. L-Glutamine <=> Carbamoyl phosphate. 2 ATP + L-Glutamine + HCO3- + H2O <=> 2 ADP + Orthophosphate + L-Glutamate + Carbamoyl phosphate (R00575, EC 6.3.5.5). Catalysed by carbamoyl-phosphate synthase large subunit: carB (M0D58_00465), M0D58_12760; carbamoyl-phosphate synthase small subunit: M0D58_00460.
3. Carbamoyl phosphate <=> L-Citrulline. Reaction R01398. No gene is listed for this step.
4. L-Citrulline <=> N-(L-Arginino)succinate. ATP + L-Citrulline + L-Aspartate <=> AMP + Diphosphate + N-(L-Arginino)succinate (R01954, EC 6.3.4.5). Catalysed by argininosuccinate synthase: argG (M0D58_00410).
5. N-(L-Arginino)succinate <=> L-Arginine. N-(L-Arginino)succinate <=> Fumarate + L-Arginine (R01086, EC 4.3.2.1). Catalysed by argininosuccinate lyase: argH (M0D58_00440).
6. L-Arginine <=> CO2 + Ammonia. Reaction R13308. No gene is listed for this step.

Phenylalanine biosynthesis, chorismate => phenylpyruvate => phenylalanine (module M00024, partly present)
1. Chorismate <=> Prephenate (R01715, EC 5.4.99.5). Catalysed by chorismate mutase: M0D58_02240.
2. Prephenate <=> Phenylpyruvate. Prephenate <=> Phenylpyruvate + H2O + CO2 (R01373, EC 4.2.1.51). Catalysed by prephenate dehydratase: pheA (M0D58_18085).
3. Phenylpyruvate <=> L-Phenylalanine. L-Phenylalanine + 2-Oxoglutarate <=> Phenylpyruvate + L-Glutamate (R00694, EC 2.6.1.1, 2.6.1.9). Catalysed by aspartate aminotransferase: M0D58_01925, M0D58_03325, M0D58_14895; histidinol-phosphate aminotransferase: hisC.

Zeaxanthin biosynthesis, lycopene => beta-carotene => zeaxanthin (module M01045, partly present)
1. Lycopene <=> gamma-Carotene. Reaction R05341. No gene is listed for this step.
2. gamma-Carotene <=> beta-Carotene. Reaction R03824. No gene is listed for this step.
3. beta-Carotene <=> beta-Cryptoxanthin. beta-Carotene + 2 Reduced ferredoxin + H+ + Oxygen <=> beta-Cryptoxanthin + 2 Oxidized ferredoxin + H2O (R07558, EC 1.14.15.24). Catalysed by beta-carotene 3-hydroxylase: M0D58_01530.
4. beta-Cryptoxanthin <=> Zeaxanthin. beta-Cryptoxanthin + 2 Reduced ferredoxin + H+ + Oxygen <=> Zeaxanthin + 2 Oxidized ferredoxin + H2O (R07559, EC 1.14.15.24). Catalysed by beta-carotene 3-hydroxylase: M0D58_01530.

Further reactions
  3-Oxo-OPC8-CoA <=> OPC6-CoA. OPC6-CoA + Acetyl-CoA <=> CoA + 3-Oxo-OPC8-CoA (R07891, EC 2.3.1.16). Catalysed by acetyl-CoA acyltransferase: M0D58_02485.
  3-Oxo-OPC6-CoA <=> OPC4-CoA. OPC4-CoA + Acetyl-CoA <=> CoA + 3-Oxo-OPC6-CoA (R07895, EC 2.3.1.16). Catalysed by acetyl-CoA acyltransferase: M0D58_02485.
  3-Oxo-OPC4-CoA <=> (+)-7-Isojasmonic acid CoA. (+)-7-Isojasmonic acid CoA + Acetyl-CoA <=> CoA + 3-Oxo-OPC4-CoA (R07899, EC 2.3.1.16). Catalysed by acetyl-CoA acyltransferase: M0D58_02485.
  (S)-3-Hydroxy-3-methylglutaryl-CoA <=> (R)-Mevalonate. (R)-Mevalonate + CoA + 2 NAD+ <=> (S)-3-Hydroxy-3-methylglutaryl-CoA + 2 NADH + 2 H+ (R02081, EC 1.1.1.88). Catalysed by hydroxymethylglutaryl-CoA reductase: M0D58_08250.
  (S)-3-Methyl-2-oxopentanoic acid <=> L-Isoleucine. L-Isoleucine + 2-Oxoglutarate <=> (S)-3-Methyl-2-oxopentanoic acid + L-Glutamate (R02199, EC 2.6.1.42). Catalysed by branched-chain amino acid aminotransferase: M0D58_01810.
  Hydrogen peroxide <=> Oxygen. 2 Hydrogen peroxide <=> Oxygen + 2 H2O (R00009, EC 1.11.1.6). Catalysed by catalase: M0D58_02360, M0D58_09900.
  Glycine <=> L-Serine. 5,10-Methylenetetrahydrofolate + Glycine + H2O <=> Tetrahydrofolate + L-Serine (R00945, EC 2.1.2.1). Catalysed by glycine hydroxymethyltransferase: M0D58_15400.
  Hydroxypyruvate <=> D-Glycerate. D-Glycerate + NAD+ <=> Hydroxypyruvate + NADH + H+ (R01388, EC 1.1.1.26). Catalysed by glyoxylate reductase: M0D58_17535.
  Glycine <=> Ammonia. Glycine + Tetrahydrofolate + NAD+ <=> 5,10-Methylenetetrahydrofolate + Ammonia + CO2 + NADH + H+ (R01221, EC 1.4.1.27). Catalysed by glycine cleavage system P protein (glycine dehydrogenase): gcvP (M0D58_04605); dihydrolipoyl dehydrogenase: lpdA (M0D58_03895), lpdA (M0D58_05510); glycine cleavage system T protein (aminomethyltransferase): gcvT (M0D58_18020); glycine cleavage system H protein: gcvH (M0D58_14095).
  2-Methoxy-6-all-trans-polyprenyl-1,4-benzoquinol <=> 5-Methoxy-2-methyl-3-(all-trans-polyprenyl)benzene-1,4-diol. S-Adenosyl-L-methionine + 2-Methoxy-6-all-trans-polyprenyl-1,4-benzoquinol <=> S-Adenosyl-L-homocysteine + 5-Methoxy-2-methyl-3-(all-trans-polyprenyl)benzene-1,4-diol (R09737, EC 2.1.1.201). Catalysed by demethylmenaquinone methyltransferase / 2-methoxy-6-polyprenyl-1,4-benzoquinol methylase: ubiE.
  3,4-Dihydroxy-L-phenylalanine <=> 4,5-seco-Dopa. 3,4-Dihydroxy-L-phenylalanine + Oxygen <=> 4,5-seco-Dopa (R08836, EC 1.13.11.-). Catalysed by 4,5-DOPA dioxygenase extradiol: ygiD (M0D58_14195).
  D-Fructose 6-phosphate <=> D-Mannose 6-phosphate. D-Mannose 6-phosphate <=> D-Fructose 6-phosphate (R00772, EC 5.3.1.8). Catalysed by mannose-6-phosphate isomerase: M0D58_09325.
  D-Mannose 6-phosphate <=> D-Mannose 1-phosphate (R01818, EC 5.4.2.8). Catalysed by phosphomannomutase: glmM (M0D58_11340).
  D-Mannose 1-phosphate <=> GDP-mannose. GTP + D-Mannose 1-phosphate <=> Diphosphate + GDP-mannose (R00885, EC 2.7.7.13). Catalysed by mannose-1-phosphate guanylyltransferase: M0D58_10940.
  L-Galactose <=> L-Galactono-1,4-lactone. L-Galactose + NAD+ <=> L-Galactono-1,4-lactone + NADH + H+ (R07675, EC 1.1.1.122). Catalysed by D-threo-aldose 1-dehydrogenase: M0D58_02985.
  Anthraniloyl-CoA <=> 2-Methylquinolin-4-ol. Anthraniloyl-CoA + 2 Malonyl-CoA <=> 2-Methylquinolin-4-ol + 3 CO2 + 3 CoA (R12049, EC 2.3.1.-). Catalysed by acyl carrier protein: M0D58_08860, M0D58_09735, M0D58_09810, M0D58_12685.
  Indoleglycerol phosphate <=> Indole. Indoleglycerol phosphate <=> Indole + D-Glyceraldehyde 3-phosphate (R02340, EC 4.2.1.20). Catalysed by tryptophan synthase alpha chain: trpA; tryptophan synthase beta chain: trpB.
  L-Methionine <=> S-Adenosyl-L-methionine. Orthophosphate + Diphosphate + S-Adenosyl-L-methionine <=> ATP + L-Methionine + H2O (R00177, EC 2.5.1.6). Catalysed by S-adenosylmethionine synthetase: metK (M0D58_09890).
  L-Serine <=> O-Acetyl-L-serine. L-Serine + Acetyl-CoA <=> O-Acetyl-L-serine + CoA (R00586, EC 2.3.1.30). Catalysed by serine O-acetyltransferase: M0D58_12665.
  alpha-Carotene <=> Zeinoxanthin. alpha-Carotene + 2 Reduced ferredoxin + H+ + Oxygen <=> Zeinoxanthin + 2 Oxidized ferredoxin + H2O (R07530, EC 1.14.15.24). Catalysed by beta-carotene 3-hydroxylase: M0D58_01530.
  Canthaxanthin <=> Phoenicoxanthin. Canthaxanthin + 2 Reduced ferredoxin + H+ + Oxygen <=> Phoenicoxanthin + 2 Oxidized ferredoxin + H2O (R07568, EC 1.14.15.24). Catalysed by beta-carotene 3-hydroxylase: M0D58_01530.
  Phoenicoxanthin <=> Astaxanthin. Phoenicoxanthin + 2 Reduced ferredoxin + H+ + Oxygen <=> Astaxanthin + 2 Oxidized ferredoxin + H2O (R07572, EC 1.14.15.24). Catalysed by beta-carotene 3-hydroxylase: M0D58_01530.
  L-Ornithine <=> D-Ornithine (R00672, EC 5.1.1.12). Catalysed by ornithine racemase: M0D58_01050.
  L-Arogenate <=> L-Phenylalanine. L-Arogenate <=> L-Phenylalanine + H2O + CO2 (R00691, EC 4.2.1.51). Catalysed by prephenate dehydratase: pheA.
  L-Histidine => Hercynine. L-Histidine + 3 S-Adenosyl-L-methionine + H+ <=> Hercynine + 3 S-Adenosyl-L-homocysteine (R01169, EC 2.1.1.44). Catalysed by L-histidine Nalpha-methyltransferase: egtD (M0D58_01790).
  trans,trans-Farnesyl diphosphate <=> di-trans,poly-cis-Undecaprenyl diphosphate. trans,trans-Farnesyl diphosphate + 8 Isopentenyl diphosphate <=> di-trans,poly-cis-Undecaprenyl diphosphate + 8 Diphosphate (R06447, EC 2.5.1.31). Catalysed by undecaprenyl diphosphate synthase: M0D58_09600.
